A KEGG organism pathway
Organism: Oryza sativa japonica (Japanese rice) (RAPDB) (Eukaryotes > Plants > Monocots > Grass family)
The steps and any description are KEGG's general ones. This genome's genes are matched to them by orthology.

## Reactions
* GM1 => GM2. GM1 + H2O <=> GM2 + D-Galactose (R06010, EC 3.2.1.23). Catalysed by beta-galactosidase: Os05g0539400.
* GM2 => GM3. GM2 + H2O <=> GM3 + N-Acetyl-D-galactosamine (R06004, EC 3.2.1.52). Catalysed by hexosaminidase: (RAP-DB) Os01g0891000 (Os01g0891000), (RAP-DB) Os03g0219400 (Os03g0219400), (RAP-DB) Os05g0115900 (Os05g0115900), (RAP-DB) Os05g0415700 (Os05g0415700), (RAP-DB) Os07g0575500 (Os07g0575500).

The pathway described above: Glycosphingolipid biosynthesis - ganglio series - Oryza sativa japonica (Japanese rice) (RAPDB)
KEGG pathway dosa00604
Class: Metabolism > Glycan biosynthesis and metabolism
